SRR9274583.asm1 (Gibbons-Lab/2021_microbiome_course_data): Cofactor and Prosthetic Group Metabolism
Organism: an organism or community that the file does not name
19 reactions and 17 genes.
The model file names no subsystems; reactions are grouped by the subsystem or pathway that their identifiers have in BiGG, VMH, KEGG or MetaCyc, so a group may be only a fragment of its pathway.

1. Alkaline phosphatase (Dihydroneopterin) (AKP1_2)
   2-Amino-4-hydroxy-6-(erythro-1,2,3-trihydroxypropyl)dihydropteridine triphosphate + 3 H2O → Dihydroneopterin + 2 H+ + 3 Phosphate  (cytosol)
   Genes: k141_36_7

2. Dephospho-CoA kinase (DPCOAK_1)
   ATP + Dephospho-CoA → ADP + CoA + H+  (cytosol)
   Genes: k141_74_362

3. GTP cyclohydrolase II (GTPCII_1)
   GTP + 3 H2O → 2 5 Diamino 6 hydroxy 4 5 phosphoribosylamino pyrimidine + Formate + 2 H+ + Diphosphate  (cytosol)

4. ATP:GTP 3'-diphosphotransferase (GTPDPK_1), EC 2.7.6.5
   ATP + GTP → AMP + Guanosine 3'-diphosphate 5'-triphosphate + H+  (cytosol)
   Genes: k141_19_3 or k141_19_34

5. Hydroxymethylpyrimidine kinase (ATP) (HMPK1_1)
   4-Amino-5-hydroxymethyl-2-methylpyrimidine + ATP → 4-Amino-2-methyl-5-phosphomethylpyrimidine + ADP + H+  (cytosol)
   Genes: k141_74_94

6. Lipoate-ATP adenylate transferase (LIPATPT_2)
   ATP + H+ + Lipoate → Lipoyl-AMP + Diphosphate  (cytosol)
   Genes: k141_74_16

7. NAD kinase (NADK_1)
   ATP + NAD+ → ADP + NADP+ + H+  (cytosol)
   Genes: k141_73_111

8. Nicotinamide ribonucleotide phosphohydrolase (NMNHYD_1)
   H2O + NMN → Phosphate + N Ribosylnicotinamide  (cytosol)
   Genes: k141_36_287

9. Nucleotide phosphatase (NP1_1)
   Nicotinate D-ribonucleoside + Phosphate ⇌ Nicotinate + Alpha-D-Ribose 1-phosphate + H+  (cytosol)

10. Pyridoxal kinase (PYDXK_1)
   ATP + Pyridoxal → ADP + Pyridoxal 5'-phosphate + H+  (cytosol)
   Genes: k141_74_94

11. Riboflavin kinase (RBFK_1)
   ATP + Riboflavin C17H20N4O6 → ADP + FMN C17H19N4O9P + H+  (cytosol)
   Genes: k141_36_273

12. FMN adenylyltransferase (FMNAT_1)
   ATP + FMN C17H19N4O9P + H+ → FAD + Diphosphate  (cytosol)
   Genes: k141_36_273

13. Staphyloferrin A Mediated Iron Acquisition (SMIA1)
   Fe2+ + Staphyloferrin A ⇌ Iron bound extracellular staphyloferrin A  (extracellular space)
   Genes: k141_74_392

14. Staphyloferrin B Mediated Iron Acquisition (SMIB1)
   Fe2+ + Staphyloferrin B ⇌ Iron bound extracellular staphyloferrin B  (extracellular space)
   Genes: k141_74_392

15. Hydrogen peroxide reductase (thioredoxin) (THIORDXi), EC 1.11.1.15, 1.11.1.16
   Hydrogen peroxide + Reduced thioredoxin → 2 H2O + Oxidized thioredoxin  (cytosol)
   Genes: k141_14_24 or k141_28_7 or k141_74_7 or (k141_14_23 and k141_14_24) or (k141_14_24 and k141_74_7)

16. Thiazole phosphate synthesis (THZPSN_1)
   ATP + L-Cysteine + 1-deoxy-D-xylulose 5-phosphate + L-Tyrosine → 4-Hydroxy-benzyl alcohol + 4-Methyl-5-(2-phosphoethyl)-thiazole + L-Alanine + AMP + CO2 + H2O + Diphosphate + H+  (cytosol)
   Genes: k141_74_215

17. Glycine-cleavage complex (GCCa_1)
   GcvH N6-(lipoyl)lysine + Glycine + H+ → CO2 + S-Aminomethyldihydrolipoylprotein (gcvH)  (cytosol)
   Genes: k141_74_12

18. Glycine cleavage complex (GCCb_1)
   S-Aminomethyldihydrolipoylprotein (gcvH) + 5,6,7,8-Tetrahydrofolate → Dihydrolipolprotein (gcvH) + 5,10-Methylenetetrahydrofolate + Ammonium  (cytosol)
   Genes: k141_74_12

19. Glycine-cleavage complex (GCCc_1)
   Dihydrolipolprotein (gcvH) + NAD+ ⇌ GcvH N6-(lipoyl)lysine + H+ + NADH  (cytosol)
   Genes: k141_74_12 and k141_74_308